# Riboflavin metabolism - Francisella tularensis subsp. holarctica 425
KEGG pathway ftz00740
Organism: Francisella tularensis subsp. holarctica 425 (Prokaryotes > Bacteria > other Gammaproteobacteria > Francisella)
Projected from a reference pathway through KEGG orthologs, so not all of it need apply to this organism.
Class: Metabolism > Metabolism of cofactors and vitamins

## Riboflavin biosynthesis, plants and bacteria, GTP => riboflavin/FMN/FAD (module M00125, partly present)
1) GTP => 2,5-Diamino-6-(5-phospho-D-ribosylamino)pyrimidin-4(3H)-one. GTP + 4 H2O <=> Formate + 2,5-Diamino-6-(5-phospho-D-ribosylamino)pyrimidin-4(3H)-one + 2 Orthophosphate (R00425, EC 3.5.4.25). Catalysed by 3,4-dihydroxy 2-butanone 4-phosphate synthase / GTP cyclohydrolase II: ribB (CH68_69).
2) 2,5-Diamino-6-(5-phospho-D-ribosylamino)pyrimidin-4(3H)-one => 5-Amino-6-(5'-phosphoribosylamino)uracil. 2,5-Diamino-6-(5-phospho-D-ribosylamino)pyrimidin-4(3H)-one + H2O <=> 5-Amino-6-(5'-phosphoribosylamino)uracil + Ammonia (R03459, EC 3.5.4.26). Catalysed by diaminohydroxyphosphoribosylaminopyrimidine deaminase / 5-amino-6-(5-phosphoribosylamino)uracil reductase: ribD (CH68_71).
3) 5-Amino-6-(5'-phosphoribosylamino)uracil => 5-Amino-6-(5'-phospho-D-ribitylamino)uracil. 5-Amino-6-(5'-phospho-D-ribitylamino)uracil + NADP+ <=> 5-Amino-6-(5'-phosphoribosylamino)uracil + NADPH + H+ (R03458, EC 1.1.1.193). Catalysed by diaminohydroxyphosphoribosylaminopyrimidine deaminase / 5-amino-6-(5-phosphoribosylamino)uracil reductase: ribD.
4) 5-Amino-6-(5'-phospho-D-ribitylamino)uracil => 5-Amino-6-(1-D-ribitylamino)uracil. Reaction R07280. No gene is listed for this step.
5) New starting compound: D-Ribulose 5-phosphate => L-3,4-Dihydroxybutan-2-one 4-phosphate. D-Ribulose 5-phosphate <=> L-3,4-Dihydroxybutan-2-one 4-phosphate + Formate (R07281, EC 4.1.99.12). Catalysed by 3,4-dihydroxy 2-butanone 4-phosphate synthase / GTP cyclohydrolase II: ribB.
6) 5-Amino-6-(1-D-ribitylamino)uracil + L-3,4-Dihydroxybutan-2-one 4-phosphate => 6,7-Dimethyl-8-(D-ribityl)lumazine. 5-Amino-6-(1-D-ribitylamino)uracil + L-3,4-Dihydroxybutan-2-one 4-phosphate <=> 6,7-Dimethyl-8-(D-ribityl)lumazine + 2 H2O + Orthophosphate (R04457, EC 2.5.1.78). Catalysed by 6,7-dimethyl-8-ribityllumazine synthase: ribH (CH68_68).
7) 6,7-Dimethyl-8-(D-ribityl)lumazine => Riboflavin. 2 6,7-Dimethyl-8-(D-ribityl)lumazine <=> Riboflavin + 5-Amino-6-(1-D-ribitylamino)uracil (R00066, EC 2.5.1.9). Catalysed by riboflavin synthase: ribE (CH68_70).
8) Riboflavin => FMN. ATP + Riboflavin <=> ADP + FMN (R00549, EC 2.7.1.26). Catalysed by riboflavin kinase / FMN adenylyltransferase: ribF (CH68_461).
9) FMN => FAD. ATP + FMN <=> Diphosphate + FAD (R00161, EC 2.7.7.2). Catalysed by riboflavin kinase / FMN adenylyltransferase: ribF.

## Further reactions
FMN => Riboflavin. FMN + H2O <=> Riboflavin + Orthophosphate (R00548, EC 3.1.3.2). Catalysed by lysosomal acid phosphatase: CH68_23.
